Cardiolipin Biosynthesis CL(14:0/20:4(5Z,8Z,11Z,14Z)/20:3(11Z,14Z,17Z)/20:3(11Z,14Z,17Z)) (SMP0276562)

Organism: Mus musculus
Category: Metabolite Pathway / Metabolic

Summary
Cardiolipin (CL) is an important component of the inner mitochondrial membrane where it constitutes about 20% of the total lipid composition. It is essential for the optimal function of numerous enzymes that are involved in mitochondrial energy metabolism (Wikipedia). Cardiolipin biosynthesis occurs mainly in the mitochondria, but there also exists an alternative synthesis route for CDP-diacylglycerol that takes place in the endoplasmic reticulum. This second route may supplement this pathway. All membrane-localized enzymes are coloured dark green in the image. First, dihydroxyacetone phosphate (or glycerone phosphate) from glycolysis is used by the cytosolic enzyme glycerol-3-phosphate dehydrogenase [NAD(+)] to synthesize sn-glycerol 3-phosphate. Second, the mitochondrial outer membrane enzyme glycerol-3-phosphate acyltransferase esterifies an acyl-group to the sn-1 position of sn-glycerol 3-phosphate to form 1-acyl-sn-glycerol 3-phosphate (lysophosphatidic acid or LPA). Third, the enzyme 1-acyl-sn-glycerol-3-phosphate acyltransferase converts LPA into phosphatidic acid (PA or 1,2-diacyl-sn-glycerol 3-phosphate) by esterifying an acyl-group to the sn-2 position of the glycerol backbone. PA is then transferred to the inner mitochondrial membrane to continue cardiolipin synthesis. Fourth, magnesium-dependent phosphatidate cytidylyltransferase catalyzes the conversion of PA into CDP-diacylglycerol. Fifth, CDP-diacylglycerol--glycerol-3-phosphate 3-phosphatidyltransferase synthesizes phosphatidylglycerophosphate (PGP). Sixth, phosphatidylglycerophosphatase and protein-tyrosine phosphatase dephosphorylates PGP to form phosphatidylglycerol (PG). Last, cardiolipin synthase catalyzes the synthesis of cardiolipin by transferring a phosphatidyl group from a second CDP-diacylglycerol to PG. It requires a divalent metal cation cofactor.

Reactions among these elements
1. Dihydroxyacetone phosphate + NADH => Glycerol 3-phosphate + NAD; enzyme: Glycerol-3-phosphate dehydrogenase [NAD(+)], cytoplasmic (Gpd1)
2. CDP-DG(14:0/20:4(5Z,8Z,11Z,14Z)) + Glycerol 3-phosphate => PGP(14:0/20:4(5Z,8Z,11Z,14Z)) + Cytidine monophosphate; enzyme: CDP-diacylglycerol--glycerol-3-phosphate 3-phosphatidyltransferase, mitochondrial
3. Tetradecanoyl-CoA  + Glycerol 3-phosphate => Coenzyme A + LysoPA(14:0/0:0); enzyme: Glycerol-3-phosphate acyltransferase (Gpam), glycerol-3-phosphate acyltransferase
4. LysoPA(14:0/0:0) + Arachidonyl-CoA => Coenzyme A + PA(14:0/20:4(5Z,8Z,11Z,14Z)); enzyme: 1-Acyl-sn-glycerol-3-phosphate acyltransferase epsilon

Proteins
Glycerol-3-phosphate dehydrogenase [NAD(+)], cytoplasmic (Gpd1, P13707); Glycerol-3-phosphate dehydrogenase [NAD(+)], cytoplasmic (Gpd1, Q5DTS5); 1-Acyl-sn-glycerol-3-phosphate acyltransferase epsilon (Agpat5, Q9D1E8); 1-acyl-sn-glycerol-3-phosphate acyltransferase epsilon (Agpat5, Q8CGN6); Phosphatidate cytidylyltransferase 2 (Cds2, Q99L43); Phosphatidate cytidylyltransferase 2 (Cds2, Q6NSU1); CDP-diacylglycerol--glycerol-3-phosphate 3-phosphatidyltransferase, mitochondrial (Pgs1, Q8BHF7); CDP-diacylglycerol--glycerol-3-phosphate 3-phosphatidyltransferase, mitochondrial (Pgs1, Q8R4R7); Phosphatidylglycerophosphatase and protein-tyrosine phosphatase 1 (Ptpmt1, Q66GT5); Phosphatidylglycerophosphatase and protein-tyrosine phosphatase 1 (Ptpmt1, Q9D622); Glycerol-3-phosphate acyltransferase; Cardiolipin synthase

Genes in the diagram
Gpam, Crls1

Metabolites
Arachidonyl-CoA; CDP-DG(14:0/20:4(5Z,8Z,11Z,14Z)); Coenzyme A; Cytidine monophosphate; Cytidine triphosphate; Dihydroxyacetone phosphate; Glycerol 3-phosphate; Hydrogen Ion; LysoPA(14:0/0:0); NAD; NADH; PA(14:0/20:4(5Z,8Z,11Z,14Z)); PG(16:0/16:0); PGP(14:0/20:4(5Z,8Z,11Z,14Z)); Phosphate; Pyrophosphate; Tetradecanoyl-CoA ; Water

References
PMID 3027100, PMID 3755721, PMID 3015943, PMID 1721057, PMID 16682971, PMID 16141072